Degradation of aromatic compounds - Bacillus subtilis BSn5
KEGG pathway bsn01220
Organism: Bacillus subtilis BSn5 (Prokaryotes > Bacteria > Bacilli > Bacillus)
Genes are placed on KEGG's reference pathway by orthology. The organism may not use every step.
Only part of this genome's gene assignments is listed here.
Class: Pathway map

Microorganisms are known to be capable of degrading diverse chemical substances including man-made chemicals in the environment that are mostly aromatic compounds. This diagram illustrates combination patterns of reaction modules for biodegradation of aromatic compounds, consisting of three main types of ring dihydroxylation modules, followed by meta- or ortho-cleavage modules, together with an optional preprocessing module for converting methyl group to carboxyl group on the aromatic ring.

Reactions:
Catechol => 2-Hydroxymuconate semialdehyde. Catechol + Oxygen <=> 2-Hydroxymuconate semialdehyde (R00816, EC 1.13.11.2). Catalysed by catechol 2,3-dioxygenase: BSn5_16020.
2-Hydroxymuconate <=> gamma-Oxalocrotonate (R03966, EC 5.3.2.6). Catalysed by 4-oxalocrotonate tautomerase: BSn5_09750.
4-Methylcatechol => 2-Hydroxy-5-methyl-cis,cis-muconic semialdehyde. 4-Methylcatechol + Oxygen <=> 2-Hydroxy-5-methyl-cis,cis-muconic semialdehyde (R05295, EC 1.13.11.2). Catalysed by catechol 2,3-dioxygenase: BSn5_16020.
2-Hydroxy-5-methyl-cis,cis-muconate <=> 2-Oxo-5-methyl-cis-muconate (R05389, EC 5.3.2.6). Catalysed by 4-oxalocrotonate tautomerase: BSn5_09750.
2-Carboxy-2,5-dihydro-5-oxofuran-2-acetate => 2-Oxo-2,3-dihydrofuran-5-acetate. 2-Carboxy-2,5-dihydro-5-oxofuran-2-acetate <=> 2-Oxo-2,3-dihydrofuran-5-acetate + CO2 (R03470, EC 4.1.1.44). Catalysed by 4-carboxymuconolactone decarboxylase: BSn5_04215, BSn5_10245.
2,3-Dihydroxytoluene => 2-Hydroxy-6-keto-2,4-heptadienoate. 2,3-Dihydroxytoluene + Oxygen <=> 2-Hydroxy-6-keto-2,4-heptadienoate (R04089, EC 1.13.11.2). Catalysed by catechol 2,3-dioxygenase: BSn5_16020.
Phenol => 4-Hydroxybenzoate. 4-Hydroxybenzoate <=> Phenol + CO2 (R01238, EC 4.1.1.61). Catalysed by vanillate/4-hydroxybenzoate decarboxylase subunit C: BSn5_13415; flavin prenyltransferase: BSn5_13410; vanillate/4-hydroxybenzoate decarboxylase subunit D: BSn5_13420.
4-Hydroxyphenylacetate => 3,4-Dihydroxyphenylacetate. 4-Hydroxyphenylacetate + Oxygen + NADH + H+ <=> 3,4-Dihydroxyphenylacetate + NAD+ + H2O (R02698, EC 1.14.14.9). Catalysed by 4-hydroxyphenylacetate 3-monooxygenase: BSn5_00675.
3-Vinylcatechol => 2-Hydroxy-6-oxoocta-2,4,7-trienoate. 3-Vinylcatechol + Oxygen <=> 2-Hydroxy-6-oxoocta-2,4,7-trienoate (R05404, EC 1.13.11.2). Catalysed by catechol 2,3-dioxygenase: BSn5_16020.
1-Hydroxymethylnaphthalene => 1-Naphthaldehyde. 1-Hydroxymethylnaphthalene + NAD+ <=> 1-Naphthaldehyde + NADH + H+ (R06917, EC 1.1.1.1). Catalysed by S-(hydroxymethyl)glutathione dehydrogenase / alcohol dehydrogenase: BSn5_04190.
(2-Naphthyl)methanol => 2-Naphthaldehyde. (2-Naphthyl)methanol + NAD+ <=> 2-Naphthaldehyde + NADH + H+ (R06927, EC 1.1.1.1). Catalysed by S-(hydroxymethyl)glutathione dehydrogenase / alcohol dehydrogenase: BSn5_04190.
